Transport of unknown mechanism in an organism or community that the file does not name
Subsystem of SRR9274967.asm1 (Gibbons-Lab/2021_microbiome_course_data), a genome-scale metabolic model of an organism or community that the file does not name. It holds 6 reactions.
The model file names no subsystems; reactions are grouped by the subsystem or pathway that their identifiers have in BiGG, VMH, KEGG or MetaCyc, so a group may be only a fragment of its pathway.

1. Acetamide transport, extracellular
   Acetamide [extracellular space] => Acetamide [cytosol]
   MetaNetX MNXR95496

2. Release of biotin across the basolatral membrane
   Biotin [cytosol] <=> Biotin [extracellular space]
   Rhea 28458, 28459; MetaNetX MNXR96333

3. DHPt
   4,5-dihydroxy-2,3-pentanedione [cytosol] => 4,5-dihydroxy-2,3-pentanedione [extracellular space]

4. IBTOLt
   Isobutanol [cytosol] => Isobutanol [extracellular space]

5. Thiamine transprot (passive - red blood cell)
   Thiamin [extracellular space] <=> Thiamin [cytosol]
   MetaNetX MNXR131128

6. TMAMt
   Trimethylamine [extracellular space] <=> Trimethylamine [cytosol]